One subsystem of Shewanella_sp_S8_bc8_testmultiplegenomes (TheMEMOLab/SalmonMicrobialGenomeAtlas_SMGA), a genome-scale metabolic model of Shewanella sp. S8: 13 reactions and 8 genes.

- Glyceraldehyde 3-phosphate + H+ + Pyruvate -> CO2 + 1-deoxy-D-xylulose 5-phosphate in the cytosol. 1-deoxy-D-xylulose 5-phosphate synthase (EC 2.2.1.7), encoded by Shewanella_sp._S8_bc8__testmultiplegenomes.RAST.CDS.3984.
- 1-deoxy-D-xylulose 5-phosphate + H+ + NADPH <-> 2-C-methyl-D-erythritol 4-phosphate + NADP+ in the cytosol. 1-deoxy-D-xylulose reductoisomerase, reversible, encoded by Shewanella_sp._S8_bc8__testmultiplegenomes.RAST.CDS.3870.
- 2-C-methyl-D-erythritol 4-phosphate + CTP + H+ -> 4-(cytidine 5-diphospho)-2-C-methyl-D-erythritol + Diphosphate in the cytosol. 2-C-methyl-D-erythritol 4-phosphate cytidylyltransferase (EC 2.7.7.60), encoded by Shewanella_sp._S8_bc8__testmultiplegenomes.RAST.CDS.2162.
- 4-(cytidine 5-diphospho)-2-C-methyl-D-erythritol + ATP -> 2-phospho-4-(cytidine 5-diphospho)-2-C-methyl-D-erythritol + ADP + H+ in the cytosol. 4-(cytidine 5-diphospho)-2-C-methyl-D-erythritol kinase (EC 2.7.1.148), encoded by Shewanella_sp._S8_bc8__testmultiplegenomes.RAST.CDS.1703.
- 2-phospho-4-(cytidine 5-diphospho)-2-C-methyl-D-erythritol -> 2-C-methyl-D-erythritol 2,4-cyclodiphosphate + CMP in the cytosol. 2-C-methyl-D-erythritol 2,4-cyclodiphosphate synthase (EC 4.6.1.12), encoded by Shewanella_sp._S8_bc8__testmultiplegenomes.RAST.CDS.2163.
- 2-C-methyl-D-erythritol 2,4-cyclodiphosphate + NADH -> 1-hydroxy-2-methyl-2-(E)-butenyl 4-diphosphate + H2O + NAD+ in the cytosol. 2C-methyl-D-erythritol 2,4 cyclodiphosphate dehydratase, no gene assigned.
- 1-hydroxy-2-methyl-2-(E)-butenyl 4-diphosphate + H+ + NADH -> Dimethylallyl diphosphate + H2O + NAD+ in the cytosol. 1-hydroxy-2-methyl-2-(E)-butenyl 4-diphosphate reductase (dmpp) (EC 1.17.1.2), encoded by Shewanella_sp._S8_bc8__testmultiplegenomes.RAST.CDS.4203.
- 1-hydroxy-2-methyl-2-(E)-butenyl 4-diphosphate + H+ + NADPH -> H2O + Isopentenyl diphosphate + NADP+ in the cytosol. isopentenyl-diphosphateNAD(P)+ oxidoreductase, encoded by Shewanella_sp._S8_bc8__testmultiplegenomes.RAST.CDS.4203.
- 2-trans,6-trans,10-trans-geranylgeranyl diphosphate(3-) + Isopentenyl diphosphate -> all-trans-Pentaprenyl diphosphate + Diphosphate in the cytosol. geranylgeranyltranstransferase (EC 2.5.1.81), encoded by Shewanella_sp._S8_bc8__testmultiplegenomes.RAST.CDS.4297.
- Isopentenyl diphosphate + all-trans-Pentaprenyl diphosphate -> all-trans-Hexaprenyl diphosphate + Diphosphate in the cytosol. trans-pentaprenyltranstransferase (EC 2.5.1.-), encoded by Shewanella_sp._S8_bc8__testmultiplegenomes.RAST.CDS.4297.
- all-trans-Hexaprenyl diphosphate + Isopentenyl diphosphate -> all-trans-Heptaprenyl diphosphate + Diphosphate in the cytosol. trans-hexaprenyltranstransferase (EC 2.5.1.-), encoded by Shewanella_sp._S8_bc8__testmultiplegenomes.RAST.CDS.4297.
- 7 Isopentenyl diphosphate + trans,trans,cis-Geranylgeranyl diphosphate -> 7 Diphosphate + Undecaprenyl diphosphate in the cytosol. di-trans,poly-cis-Decaprenyl-diphosphate:isopentenyl-diphosphate, no gene assigned.
- 4-hydroxybenzoate + all-trans-Nonaprenyl diphosphate; solanesyl diphosphate <-> Nonaprenyl-4-hydroxybenzoate + Diphosphate in the cytosol. solanesyl-diphosphate:4-hydroxybenzoate nonaprenyltransferase, encoded by Shewanella_sp._S8_bc8__testmultiplegenomes.RAST.CDS.1426.

Subsystem: Terpenoid backbone biosynthesis